AGORA2 Enterococcus faecalis 599: Thiamine metabolism
Organism: Enterococcus faecalis 599
11 reactions and 20 genes.

reaction | equation | compartment | EC | gene rule | PMID
THII: tRNA uracil 4-sulfurtransferase | Adenylyl-[ThiS protein] + S-sulfanylcysteine-[IscS protein] + Nicotinamide adenine dinucleotide phosphate - reduced <-> AMP + HS-[IscS protein] + Nicotinamide adenine dinucleotide phosphate + Thiocarboxy-[ThiS protein] | cytosol | - | 1134784.3.927_15.peg | -
THZPSN: thiazole phosphate synthesis | ATP + L-cysteine + 1-deoxy-D-xylulose 5-phosphate + L-tyrosine -> 4-Hydroxy-benzyl alcohol + 4-Methyl-5-(2-phosphoethyl)-thiazole + L-alanine + AMP + Carbon dioxide + Water + proton + Diphosphate | cytosol | - | unknown genes and (WP_002415728.1 or HMPREF1327_RS11200 or WP_002356959.1 or HMPREF1327_RS09910 or WP_002378485.1) and unknown genes | -
TMPPP: thiamine-phosphate diphosphorylase | 2-Methyl-4-amino-5-hydroxymethylpyrimidine diphosphate + 4-Methyl-5-(2-phosphoethyl)-thiazole + proton -> Diphosphate + Thiamin monophosphate | cytosol | 2.5.1.3 | HMPREF1327_RS08960 | -
TMPK: thiamine-phosphate kinase | ATP + Thiamin monophosphate -> ADP + Thiamine diphosphate | cytosol | 2.7.4.16 | WP_002355777.1 or HMPREF1327_RS04310 | -
TMPPP_1: Thiamine-phosphate diphosphorylase | 2-Methyl-4-amino-5-hydroxymethylpyrimidine diphosphate + 4-Methyl-5-[2-(phosphonooxy)ethyl]-1,3-thiazole-2-carboxylate + 2 proton <-> Carbon dioxide + Diphosphate + Thiamin monophosphate | cytosol | - | 1134784.3.1023_5.peg | -
TMDPK: Thiamin Pyrophosphokinase (Ec 2.7.6.2) | ATP + Thiamin -> AMP + proton + Thiamine diphosphate | cytosol | 2.7.6.2 | HMPREF1327_RS16500 | -
TMK: thiamine kinase | ATP + Thiamin -> ADP + proton + Thiamin monophosphate | cytosol | 2.7.1.89 | WP_002356818.1 | -
TMN: thiaminase | Water + Thiamin -> 4-Amino-5-hydroxymethyl-2-methylpyrimidine + 4-Methyl-5-(2-hydroxyethyl)-thiazole + proton | cytosol | 3.5.99.2 | HMPREF1327_RS09005 or (WP_002355352.1 or HMPREF1327_RS11810 or HMPREF1327_RS11885) | -
HMPK1: hydroxymethylpyrimidine kinase (ATP) | 4-Amino-5-hydroxymethyl-2-methylpyrimidine + ATP -> 4-Amino-2-methyl-5-phosphomethylpyrimidine + ADP + proton | cytosol | 2.7.1.49 | HMPREF1327_RS08965 | -
PMPK: phosphomethylpyrimidine kinase | 4-Amino-2-methyl-5-phosphomethylpyrimidine + ATP -> 2-Methyl-4-amino-5-hydroxymethylpyrimidine diphosphate + ADP | cytosol | 2.7.4.7 | 1134784.3.1024_18.peg | -
HETZK: hydroxyethylthiazole kinase | 4-Methyl-5-(2-hydroxyethyl)-thiazole + ATP -> 4-Methyl-5-(2-phosphoethyl)-thiazole + ADP + proton | cytosol | 2.7.1.50 | HMPREF1327_RS08955 or WP_002378646.1 | -

Genes: HMPREF1327_RS08955, WP_002378646.1, HMPREF1327_RS08965, 1134784.3.1024_18.peg, 1134784.3.927_15.peg, WP_002415728.1, HMPREF1327_RS11200, WP_002356959.1, HMPREF1327_RS09910, WP_002378485.1, HMPREF1327_RS16500, WP_002356818.1, HMPREF1327_RS09005, WP_002355352.1, HMPREF1327_RS11810, HMPREF1327_RS11885, WP_002355777.1, HMPREF1327_RS04310, HMPREF1327_RS08960, 1134784.3.1023_5.peg